Aliivibrio_sp_A16_bc60_testmultiplegenomes (TheMEMOLab/SalmonMicrobialGenomeAtlas_SMGA): Glycerolipid metabolism
Organism: an organism or community that the file does not name
3 reactions and 8 genes.
The model file names no subsystems; reactions are grouped by the subsystem or pathway that their identifiers have in BiGG, VMH, KEGG or MetaCyc, so a group may be only a fragment of its pathway.

1. ATP glycerol 3 phosphotransferase (R_rxn00615), EC 2.7.1.30
   ATP + Glycerol => H+ + ADP + Glycerol 3-phosphate  (cytosol)
   Genes: Aliivibrio_sp._A16_bc60__testmultiplegenomes.RAST.CDS.2777

2. Glycerol NAD plus oxidoreductase (R_rxn00763), EC 1.1.1.-, 1.1.1.1, 1.1.1.21
   NAD+ + Glycerol <=> H+ + NADH + D-Glyceraldehyde  (cytosol)
   Genes: Aliivibrio_sp._A16_bc60__testmultiplegenomes.RAST.CDS.1544 or Aliivibrio_sp._A16_bc60__testmultiplegenomes.RAST.CDS.1817 or Aliivibrio_sp._A16_bc60__testmultiplegenomes.RAST.CDS.3102 or Aliivibrio_sp._A16_bc60__testmultiplegenomes.RAST.CDS.1730 or Aliivibrio_sp._A16_bc60__testmultiplegenomes.RAST.CDS.3099

3. D Glyceraldehyde NAD plus oxidoreductase (R_rxn01286), EC 1.2.1.3
   H2O + NAD+ + D-Glyceraldehyde => 2 H+ + NADH + glyc_R  (cytosol)
   Genes: Aliivibrio_sp._A16_bc60__testmultiplegenomes.RAST.CDS.1727 or Aliivibrio_sp._A16_bc60__testmultiplegenomes.RAST.CDS.2457

Genes: Aliivibrio_sp._A16_bc60__testmultiplegenomes.RAST.CDS.2777, Aliivibrio_sp._A16_bc60__testmultiplegenomes.RAST.CDS.1544, Aliivibrio_sp._A16_bc60__testmultiplegenomes.RAST.CDS.1817, Aliivibrio_sp._A16_bc60__testmultiplegenomes.RAST.CDS.3102, Aliivibrio_sp._A16_bc60__testmultiplegenomes.RAST.CDS.1730, Aliivibrio_sp._A16_bc60__testmultiplegenomes.RAST.CDS.3099, Aliivibrio_sp._A16_bc60__testmultiplegenomes.RAST.CDS.1727, Aliivibrio_sp._A16_bc60__testmultiplegenomes.RAST.CDS.2457